SRR9205753.asm1 (Gibbons-Lab/2021_microbiome_course_data): Lysine metabolism
Organism: an organism or community that the file does not name
5 reactions and 3 genes.
The model file names no subsystems; reactions are grouped by the subsystem or pathway that their identifiers have in BiGG, VMH, KEGG or MetaCyc, so a group may be only a fragment of its pathway.

reaction | equation | compartment | EC | gene rule | PMID
AASAD3: L-aminoadipate-semialdehyde dehydrogenase (NADH) | L 2 Aminoadipate 6 semialdehyde + H2O + NAD+ → L 2 Aminoadipate + 2 H+ + NADH | cytosol | 1.2.1.31 | - | -
AATA: 2 aminoadipate transaminase | 2 Oxoadipate + L-Glutamate ⇌ L 2 Aminoadipate + 2-Oxoglutarate | cytosol | 2.6.1.39 | k141_124_365 | -
GLCOAS: Glutaryl-CoA synthetase | ATP + CoA + Glutarate → ADP + Glutaryl-CoA mitochondria + Phosphate | cytosol | 6.2.1.6 | k141_117_150 | -
GLCOASYNT: Glutaryl CoAdihydrolipoamide S succinyltransferase | S-Glutaryldihydrolipoamide + CoA ⇌ Dihydrolipoamide + Glutaryl-CoA mitochondria | cytosol | 2.3.1.61 | k141_42_31 | -
OXOADLR: 2 Oxoadipatelipoamde 2 oxidoreductase decarboxylating and acceptor succinylating | 2 Oxoadipate + H+ + Lipoamide → S-Glutaryldihydrolipoamide + CO2 | cytosol | 1.2.4.2 | k141_42_31 | -

Genes: k141_124_365, k141_117_150, k141_42_31